A KEGG organism pathway
Organism: Paraglaciecola sp. T6c (Prokaryotes > Bacteria > other Gammaproteobacteria > Paraglaciecola) (part 2 of 2)
Derived from the reference map by orthology, which does not show that the pathway is active here.

[Reaction sequence 13]
3) From the substrate of step 1: Octanoyl-[acp] => [Glycine cleavage system H]-N6-octanoyl-L-lysine. Octanoyl-[acp] + Glycine cleavage system H <=> [Glycine cleavage system H]-N6-octanoyl-L-lysine + Acyl-carrier protein (R12428, EC 2.3.1.181). Catalysed by lipoyl(octanoyl) transferase: Patl_1554.
4) [Glycine cleavage system H]-N6-octanoyl-L-lysine => Dihydrolipoylprotein. [Glycine cleavage system H]-N6-octanoyl-L-lysine + [Fe-S] cluster scaffold protein carrying a [4Fe-4S]2+ cluster + 2 S-Adenosyl-L-methionine + 2 Reduced [2Fe-2S] ferredoxin + 8 H+ <=> Dihydrolipoylprotein + [Fe-S] cluster scaffold protein + 2 Hydrogen sulfide + 4 Fe2+ + 2 L-Methionine + 2 5'-Deoxyadenosine + 2 Oxidized [2Fe-2S] ferredoxin (R12424, EC 2.8.1.8). Catalysed by lipoyl synthase: Patl_1553.

[Reaction sequence 14]
1) L-Glutamate => gamma-L-Glutamyl-L-cysteine. ATP + L-Glutamate + L-Cysteine <=> ADP + Orthophosphate + gamma-L-Glutamyl-L-cysteine (R00894, EC 6.3.2.2). Catalysed by glutamate---cysteine ligase: Patl_1366.
2) gamma-L-Glutamyl-L-cysteine => Glutathione. ATP + gamma-L-Glutamyl-L-cysteine + Glycine <=> ADP + Orthophosphate + Glutathione (R00497, EC 6.3.2.3). Catalysed by glutathione synthase: Patl_1152.

[Reaction sequence 15 (genes listed for only part of it)]
1) Malonyl-[acyl-carrier protein] => Malonyl-[acp] methyl ester. S-Adenosyl-L-methionine + Malonyl-[acyl-carrier protein] <=> S-Adenosyl-L-homocysteine + Malonyl-[acp] methyl ester (R09543, EC 2.1.1.197). Catalysed by malonyl-CoA O-methyltransferase: Patl_2555.
2) Malonyl-[acp] methyl ester => 3-Ketoglutaryl-[acp] methyl ester. Malonyl-[acp] methyl ester + Malonyl-[acyl-carrier protein] <=> 3-Ketoglutaryl-[acp] methyl ester + CO2 + Acyl-carrier protein (R10115, EC 2.3.1.179, 2.3.1.41). Catalysed by 3-oxoacyl-[acyl-carrier-protein] synthase I: Patl_3383; 3-oxoacyl-[acyl-carrier-protein] synthase II: Patl_2120.
3) 3-Ketoglutaryl-[acp] methyl ester => 3-Hydroxyglutaryl-[acp] methyl ester. 3-Ketoglutaryl-[acp] methyl ester + NADPH + H+ <=> 3-Hydroxyglutaryl-[acp] methyl ester + NADP+ (R10116, EC 1.1.1.100). Catalysed by 3-oxoacyl-[acyl-carrier protein] reductase: Patl_0769, Patl_0952, Patl_2122, Patl_3071, Patl_3641, Patl_3661, Patl_4046.
4) 3-Hydroxyglutaryl-[acp] methyl ester => Enoylglutaryl-[acp] methyl ester. 3-Hydroxyglutaryl-[acp] methyl ester <=> Enoylglutaryl-[acp] methyl ester + H2O (R10117, EC 4.2.1.59). Catalysed by 3-hydroxyacyl-[acyl-carrier-protein] dehydratase: Patl_1260.
5) Enoylglutaryl-[acp] methyl ester => Glutaryl-[acp] methyl ester. Reaction R10118. No gene is listed for this step.
6) Glutaryl-[acp] methyl ester => 3-Ketopimeloyl-[acp] methyl ester. Glutaryl-[acp] methyl ester + Malonyl-[acyl-carrier protein] <=> 3-Ketopimeloyl-[acp] methyl ester + CO2 + Acyl-carrier protein (R10119, EC 2.3.1.179, 2.3.1.41). Catalysed by 3-oxoacyl-[acyl-carrier-protein] synthase I: Patl_3383; 3-oxoacyl-[acyl-carrier-protein] synthase II: Patl_2120.
7) 3-Ketopimeloyl-[acp] methyl ester => 3-Hydroxypimeloyl-[acp] methyl ester. 3-Ketopimeloyl-[acp] methyl ester + NADPH + H+ <=> 3-Hydroxypimeloyl-[acp] methyl ester + NADP+ (R10120, EC 1.1.1.100). Catalysed by 3-oxoacyl-[acyl-carrier protein] reductase: Patl_0769, Patl_0952, Patl_2122, Patl_3071, Patl_3641, Patl_3661, Patl_4046.
8) 3-Hydroxypimeloyl-[acp] methyl ester => Enoylpimeloyl-[acp] methyl ester. 3-Hydroxypimeloyl-[acp] methyl ester <=> Enoylpimeloyl-[acp] methyl ester + H2O (R10121, EC 4.2.1.59). Catalysed by 3-hydroxyacyl-[acyl-carrier-protein] dehydratase: Patl_1260.
9) Enoylpimeloyl-[acp] methyl ester => Pimeloyl-[acyl-carrier protein] methyl ester. Reaction R10122. No gene is listed for this step.
10) Pimeloyl-[acyl-carrier protein] methyl ester => Pimeloyl-[acyl-carrier protein]. Pimeloyl-[acyl-carrier protein] methyl ester + H2O <=> Pimeloyl-[acyl-carrier protein] + Methanol (R09725, EC 3.1.1.85). Catalysed by pimeloyl-[acyl-carrier protein] methyl ester esterase: Patl_4230.

[Reaction sequence 16 (genes listed for only part of it)]
1) Chorismate <=> 4-Hydroxybenzoate. 4-Hydroxybenzoate + Pyruvate <=> Chorismate (R01302, EC 4.1.3.40). Catalysed by chorismate lyase: Patl_0066.
2) 4-Hydroxybenzoate + all-trans-Polyprenyl diphosphate => 4-Hydroxy-3-polyprenylbenzoate. all-trans-Polyprenyl diphosphate + 4-Hydroxybenzoate <=> 4-Hydroxy-3-polyprenylbenzoate + Diphosphate (R05000, EC 2.5.1.39). Catalysed by 4-hydroxybenzoate polyprenyltransferase: Patl_0067.
3) 4-Hydroxy-3-polyprenylbenzoate => 2-Polyprenylphenol. Reaction R04985. No gene is listed for this step.
4) 2-Polyprenylphenol => 2-Polyprenyl-6-hydroxyphenol. 2-Polyprenylphenol + NADPH + H+ + Oxygen <=> 2-Polyprenyl-6-hydroxyphenol + NADP+ + H2O (R08768, EC 1.14.13.240). Catalysed by 2-polyprenylphenol 6-hydroxylase: Patl_3501.
5) 2-Polyprenyl-6-hydroxyphenol => 2-Polyprenyl-6-methoxyphenol. 2-Polyprenyl-6-hydroxyphenol + S-Adenosyl-L-methionine <=> 2-Polyprenyl-6-methoxyphenol + S-Adenosyl-L-homocysteine (R08769, EC 2.1.1.222). Catalysed by 2-polyprenyl-6-hydroxyphenyl methylase / 3-demethylubiquinone-9 3-methyltransferase: Patl_2471.
6) 2-Polyprenyl-6-methoxyphenol => 2-Methoxy-6-all-trans-polyprenyl-1,4-benzoquinol. Reaction R12658. No gene is listed for this step.
7) 2-Methoxy-6-all-trans-polyprenyl-1,4-benzoquinol => 5-Methoxy-2-methyl-3-(all-trans-polyprenyl)benzene-1,4-diol. S-Adenosyl-L-methionine + 2-Methoxy-6-all-trans-polyprenyl-1,4-benzoquinol <=> S-Adenosyl-L-homocysteine + 5-Methoxy-2-methyl-3-(all-trans-polyprenyl)benzene-1,4-diol (R09737, EC 2.1.1.201). Catalysed by demethylmenaquinone methyltransferase / 2-methoxy-6-polyprenyl-1,4-benzoquinol methylase: Patl_4209.
8) 5-Methoxy-2-methyl-3-(all-trans-polyprenyl)benzene-1,4-diol => 3-Demethylubiquinol. 5-Methoxy-2-methyl-3-(all-trans-polyprenyl)benzene-1,4-diol + Reduced acceptor + Oxygen <=> 3-Demethylubiquinol + Acceptor + H2O (R12067, EC 1.14.99.60). Catalysed by 3-demethoxyubiquinol 3-hydroxylase: Patl_2578.
9) 3-Demethylubiquinol => Ubiquinol. S-Adenosyl-L-methionine + 3-Demethylubiquinol <=> S-Adenosyl-L-homocysteine + Ubiquinol (R12657, EC 2.1.1.64). Catalysed by 2-polyprenyl-6-hydroxyphenyl methylase / 3-demethylubiquinone-9 3-methyltransferase: Patl_2471.

[Reaction sequence 17]
1) L-Glutamine => Carbamoyl phosphate. 2 ATP + L-Glutamine + HCO3- + H2O <=> 2 ADP + Orthophosphate + L-Glutamate + Carbamoyl phosphate (R00575, EC 6.3.5.5). Catalysed by carbamoyl-phosphate synthase large subunit: Patl_2214; carbamoyl-phosphate synthase small subunit: Patl_2215.
2) Carbamoyl phosphate => N-Carbamoyl-L-aspartate. Carbamoyl phosphate + L-Aspartate <=> Orthophosphate + N-Carbamoyl-L-aspartate (R01397, EC 2.1.3.2). Catalysed by aspartate carbamoyltransferase catalytic subunit: Patl_0496.
3) N-Carbamoyl-L-aspartate => (S)-Dihydroorotate. (S)-Dihydroorotate + H2O <=> N-Carbamoyl-L-aspartate (R01993, EC 3.5.2.3). Catalysed by dihydroorotase: Patl_0584.
4) (S)-Dihydroorotate => Orotate. (S)-Dihydroorotate + Quinone <=> Orotate + Hydroquinone (R01868, EC 1.3.5.2). Catalysed by dihydroorotate dehydrogenase: Patl_2003.
5) Orotate + 5-Phospho-alpha-D-ribose 1-diphosphate => Orotidine 5'-phosphate. Orotidine 5'-phosphate + Diphosphate <=> Orotate + 5-Phospho-alpha-D-ribose 1-diphosphate (R01870, EC 2.4.2.10). Catalysed by orotate phosphoribosyltransferase: Patl_4281.
6) Orotidine 5'-phosphate => UMP. Orotidine 5'-phosphate <=> UMP + CO2 (R00965, EC 4.1.1.23). Catalysed by orotidine-5'-phosphate decarboxylase: Patl_2463.

[Reaction sequence 18 (genes listed for only part of it)]
1) Sulfur-carrier protein => Adenylyl-[sulfur-carrier protein]. Reaction R07459. No gene is listed for this step.
2) Adenylyl-[sulfur-carrier protein] => Thiocarboxy-[sulfur-carrier protein]. Reaction R07461. No gene is listed for this step.
3) New starting compound: L-Tyrosine => Iminoglycine. Reaction R10246. No gene is listed for this step.
4) 1-Deoxy-D-xylulose 5-phosphate + Iminoglycine + Thiocarboxy-[sulfur-carrier protein] => 2-[(2R,5Z)-2-Carboxy-4-methylthiazol-5(2H)-ylidene]ethyl phosphate. 1-Deoxy-D-xylulose 5-phosphate + Iminoglycine + Thiocarboxy-[sulfur-carrier protein] <=> 2-[(2R,5Z)-2-Carboxy-4-methylthiazol-5(2H)-ylidene]ethyl phosphate + Sulfur-carrier protein + 2 H2O (R10247, EC 2.8.1.10). Catalysed by thiazole synthase: Patl_1934.
5) 2-[(2R,5Z)-2-Carboxy-4-methylthiazol-5(2H)-ylidene]ethyl phosphate => 2-(2-Carboxy-4-methylthiazol-5-yl)ethyl phosphate. Reaction R09977. No gene is listed for this step.
6) New starting compound: Aminoimidazole ribotide => 4-Amino-2-methyl-5-(phosphooxymethyl)pyrimidine. Aminoimidazole ribotide + S-Adenosyl-L-methionine <=> 4-Amino-2-methyl-5-(phosphooxymethyl)pyrimidine + 5'-Deoxyadenosine + L-Methionine + Formate + CO (R03472, EC 4.1.99.17). Catalysed by phosphomethylpyrimidine synthase: Patl_1931.
7) 4-Amino-2-methyl-5-(phosphooxymethyl)pyrimidine => 4-Amino-5-hydroxymethyl-2-methylpyrimidine diphosphate. ATP + 4-Amino-2-methyl-5-(phosphooxymethyl)pyrimidine <=> ADP + 4-Amino-5-hydroxymethyl-2-methylpyrimidine diphosphate (R04509, EC 2.7.4.7). Catalysed by hydroxymethylpyrimidine kinase / phosphomethylpyrimidine kinase / thiamine-phosphate diphosphorylase: Patl_1935.
8) 4-Amino-5-hydroxymethyl-2-methylpyrimidine diphosphate + 2-(2-Carboxy-4-methylthiazol-5-yl)ethyl phosphate => Thiamin monophosphate. 4-Amino-5-hydroxymethyl-2-methylpyrimidine diphosphate + 2-(2-Carboxy-4-methylthiazol-5-yl)ethyl phosphate <=> Thiamin monophosphate + Diphosphate + CO2 (R10712, EC 2.5.1.3). Catalysed by hydroxymethylpyrimidine kinase / phosphomethylpyrimidine kinase / thiamine-phosphate diphosphorylase: Patl_1935.
9) Thiamin monophosphate => Thiamin diphosphate. ATP + Thiamin monophosphate <=> ADP + Thiamin diphosphate (R00617, EC 2.7.4.16). Catalysed by thiamine-monophosphate kinase: Patl_1316.

[Reaction sequence 19 (genes listed for only part of it)]
1) L-Tryptophan => L-Formylkynurenine. L-Tryptophan + Oxygen <=> L-Formylkynurenine (R00678, EC 1.13.11.11). Catalysed by tryptophan 2,3-dioxygenase: Patl_0410.
2) L-Formylkynurenine => L-Kynurenine. Reaction R01959. No gene is listed for this step.
3) L-Kynurenine => 3-Hydroxy-L-kynurenine. Reaction R01960. No gene is listed for this step.
4) 3-Hydroxy-L-kynurenine => 3-Hydroxyanthranilate. 3-Hydroxy-L-kynurenine + H2O <=> 3-Hydroxyanthranilate + L-Alanine (R02668, EC 3.7.1.3). Catalysed by kynureninase: Patl_0411, Patl_2921.
5) 3-Hydroxyanthranilate => 2-Amino-3-carboxymuconate semialdehyde. Reaction R02665. No gene is listed for this step.
6) 2-Amino-3-carboxymuconate semialdehyde => Quinolinate. Quinolinate + H2O <=> 2-Amino-3-carboxymuconate semialdehyde (R04293). Non-enzymatic.
7) Quinolinate => Nicotinate D-ribonucleotide. Reaction R03348 (Patl_3345), as in step 3 of reaction sequence 8.
8) Nicotinate D-ribonucleotide => Deamino-NAD+. Reaction R03005 (Patl_1563), as in step 4 of reaction sequence 8.
9) Deamino-NAD+ => NAD+. Reaction R00189 (Patl_3163), as in step 5 of reaction sequence 8.

[Reaction sequence 20 (genes listed for only part of it)]
1) L-Valine <=> 3-Methyl-2-oxobutanoic acid. L-Valine + 2-Oxoglutarate <=> 3-Methyl-2-oxobutanoic acid + L-Glutamate (R01214, EC 2.6.1.42). Catalysed by branched-chain amino acid aminotransferase: Patl_2886.
2) 3-Methyl-2-oxobutanoic acid => 2-Dehydropantoate. 5,10-Methylenetetrahydrofolate + 3-Methyl-2-oxobutanoic acid + H2O <=> Tetrahydrofolate + 2-Dehydropantoate (R01226, EC 2.1.2.11). Catalysed by 3-methyl-2-oxobutanoate hydroxymethyltransferase: Patl_3933.
3) 2-Dehydropantoate => (R)-Pantoate. (R)-Pantoate + NADP+ <=> 2-Dehydropantoate + NADPH + H+ (R02472, EC 1.1.1.169). Catalysed by 2-dehydropantoate 2-reductase: Patl_1362, Patl_1772.
4) New starting compound: L-Aspartate => beta-Alanine. Reaction R00489. No gene is listed for this step.
5) (R)-Pantoate + beta-Alanine => Pantothenate. ATP + (R)-Pantoate + beta-Alanine <=> AMP + Diphosphate + Pantothenate (R02473, EC 6.3.2.1). Catalysed by pantoate--beta-alanine ligase: Patl_3932.

[Reaction sequence 21 (genes listed for only part of it)]
1) Tetrahydrofolate => 5,10-Methylenetetrahydrofolate. 5,10-Methylenetetrahydrofolate + Glycine + H2O <=> Tetrahydrofolate + L-Serine (R00945, EC 2.1.2.1). Catalysed by glycine hydroxymethyltransferase: Patl_1299.
2) 5,10-Methylenetetrahydrofolate <=> 5,10-Methenyltetrahydrofolate. 5,10-Methylenetetrahydrofolate + NADP+ <=> 5,10-Methenyltetrahydrofolate + NADPH (R01220, EC 1.5.1.5). Catalysed by methylenetetrahydrofolate dehydrogenase (NADP+) / methenyltetrahydrofolate cyclohydrolase: Patl_3139.
3) 5,10-Methenyltetrahydrofolate <=> 10-Formyltetrahydrofolate. 5,10-Methenyltetrahydrofolate + H2O <=> 10-Formyltetrahydrofolate + H+ (R01655, EC 3.5.4.9). Catalysed by methylenetetrahydrofolate dehydrogenase (NADP+) / methenyltetrahydrofolate cyclohydrolase: Patl_3139.
4) 10-Formyltetrahydrofolate => Tetrahydrofolate. Reaction R00943. No gene is listed for this step.

[Further reactions]
- Demethylmenaquinol => Menaquinol. Demethylmenaquinol + S-Adenosyl-L-methionine <=> Menaquinol + S-Adenosyl-L-homocysteine (R09736, EC 2.1.1.163). Catalysed by demethylmenaquinone methyltransferase / 2-methoxy-6-polyprenyl-1,4-benzoquinol methylase: Patl_4209.
- Coproporphyrin III => Fe-coproporphyrin III. Fe-coproporphyrin III + 2 H+ <=> Coproporphyrin III + Fe2+ (R11329, EC 4.99.1.9). Catalysed by protoporphyrin/coproporphyrin ferrochelatase: Patl_3987.
- Glycine => Iminoglycine. Glycine + Oxygen <=> Iminoglycine + Hydrogen peroxide (R07463, EC 1.4.3.19). Catalysed by glycine oxidase: Patl_1932.
- D-Fructose 6-phosphate => D-Mannose 6-phosphate. D-Mannose 6-phosphate <=> D-Fructose 6-phosphate (R00772, EC 5.3.1.8). Catalysed by mannose-6-phosphate isomerase: Patl_3646.
- D-Glucose 1-phosphate => UDP-glucose. UTP + D-Glucose 1-phosphate <=> Diphosphate + UDP-glucose (R00289, EC 2.7.7.9). Catalysed by UTP--glucose-1-phosphate uridylyltransferase: Patl_3199.
- UDP-glucose => UDP-glucuronate. UDP-glucose + H2O + 2 NAD+ <=> UDP-glucuronate + 2 NADH + 2 H+ (R00286, EC 1.1.1.22). Catalysed by UDPglucose 6-dehydrogenase: Patl_3200.
- L-Gulonate => L-Gulono-1,4-lactone. L-Gulono-1,4-lactone + H2O <=> L-Gulonate (R02933, EC 3.1.1.17). Catalysed by gluconolactonase: Patl_2641.
- Thiamin monophosphate => Thiamine. Thiamin monophosphate + H2O <=> Thiamine + Orthophosphate (R02135, EC 3.1.3.1). Catalysed by alkaline phosphatase: Patl_1216.
- 3-Aminopropanal => beta-Alanine. 3-Aminopropanal + NAD+ + H2O <=> beta-Alanine + NADH + H+ (R00904, EC 1.2.1.3). Catalysed by aldehyde dehydrogenase (NAD+): Patl_3760.
- 8-Amino-7-(carboxyamino)nonanoate => Dethiobiotin. 8-Amino-7-(carboxyamino)nonanoate + ATP <=> Dethiobiotin + ADP + Orthophosphate (R12934, EC 6.3.3.3). Catalysed by dethiobiotin synthetase: Patl_2554.
- Chorismate => 4-Amino-4-deoxychorismate. Chorismate + L-Glutamine <=> 4-Amino-4-deoxychorismate + L-Glutamate (R01716, EC 2.6.1.85). Catalysed by para-aminobenzoate synthetase component II: Patl_0653; para-aminobenzoate synthetase component I: Patl_1627.
- 4-Amino-4-deoxychorismate => 4-Aminobenzoate. 4-Amino-4-deoxychorismate <=> 4-Aminobenzoate + Pyruvate (R05553, EC 4.1.3.38). Catalysed by 4-amino-4-deoxychorismate lyase: Patl_2119.
- Phylloquinone => Phylloquinol. Phylloquinone + NADH + H+ <=> Phylloquinol + NAD+ (R03816, EC 1.6.5.2). Catalysed by NAD(P)H dehydrogenase (quinone): Patl_2485; NAD(P)H dehydrogenase (quinone): Patl_2435.
- Heme => Heme O. Heme + H2O + trans,trans-Farnesyl diphosphate <=> Heme O + Diphosphate (R07411, EC 2.5.1.141). Catalysed by heme o synthase: Patl_1294, Patl_4238.
- Heme O => Heme A. Heme O + H2O + 2 Acceptor <=> Heme A + 2 Reduced acceptor (R07412, EC 1.17.99.9). Catalysed by heme a synthase: Patl_4239.
- GTP => 7,8-Dihydroneopterin 3'-triphosphate. GTP + H2O <=> 7,8-Dihydroneopterin 3'-triphosphate + Formate (R00424, EC 3.5.4.16). Catalysed by GTP cyclohydrolase IA: Patl_0548; GTP cyclohydrolase IB: Patl_0301.
- 4-Methyl-5-(2-phosphooxyethyl)thiazole + 4-Amino-5-hydroxymethyl-2-methylpyrimidine diphosphate => Thiamin monophosphate. 4-Amino-5-hydroxymethyl-2-methylpyrimidine diphosphate + 4-Methyl-5-(2-phosphooxyethyl)thiazole <=> Diphosphate + Thiamin monophosphate (R03223, EC 2.5.1.3). Catalysed by hydroxymethylpyrimidine kinase / phosphomethylpyrimidine kinase / thiamine-phosphate diphosphorylase: Patl_1935.
- Menaquinone => Menaquinol. Menaquinone + H+ + NADH <=> Menaquinol + NAD+ (R02964, EC 1.6.5.2). Catalysed by NAD(P)H dehydrogenase (quinone): Patl_2485; NAD(P)H dehydrogenase (quinone): Patl_2435.
- NAD+ => NADP+. ATP + NAD+ <=> ADP + NADP+ (R00104, EC 2.7.1.23). Catalysed by NAD+ kinase: Patl_1715.
- Dihydrofolate <=> Folate. Dihydrofolate + NAD+ <=> Folate + NADH + H+ (R02235, EC 1.5.1.3). Catalysed by dihydrofolate reductase: Patl_3735.
- Folate => Tetrahydrofolate. Tetrahydrofolate + 2 NAD+ <=> Folate + 2 NADH + 2 H+ (R00937, EC 1.5.1.3). Catalysed by dihydrofolate reductase: Patl_3735.
- Tetrahydrofolate <=> THF-L-glutamate. ATP + Tetrahydrofolate + L-Glutamate <=> ADP + Orthophosphate + THF-L-glutamate (R00942, EC 6.3.2.17). Catalysed by dihydrofolate synthase / folylpolyglutamate synthase: Patl_1606.
- Folate => Tetrahydrofolate. Tetrahydrofolate + 2 NADP+ <=> Folate + 2 NADPH + 2 H+ (R00940, EC 1.5.1.3). Catalysed by dihydrofolate reductase: Patl_3735.
- Dihydrofolate <=> Folate. Dihydrofolate + NADP+ <=> Folate + NADPH + H+ (R02236, EC 1.5.1.3). Catalysed by dihydrofolate reductase: Patl_3735.
- UDP-glucuronate <=> UDP-D-galacturonate (R01385, EC 5.1.3.6). Catalysed by UDP-glucuronate 4-epimerase: Patl_1087.
- 4-Amino-5-hydroxymethyl-2-methylpyrimidine => 4-Amino-2-methyl-5-(phosphooxymethyl)pyrimidine. ATP + 4-Amino-5-hydroxymethyl-2-methylpyrimidine <=> ADP + 4-Amino-2-methyl-5-(phosphooxymethyl)pyrimidine (R03471, EC 2.7.1.49). Catalysed by hydroxymethylpyrimidine kinase / phosphomethylpyrimidine kinase / thiamine-phosphate diphosphorylase: Patl_1935.
- Enzyme N6-(dihydrolipoyl)lysine <=> Enzyme N6-(lipoyl)lysine. Enzyme N6-(dihydrolipoyl)lysine + NAD+ <=> Enzyme N6-(lipoyl)lysine + NADH + H+ (R07618, EC 1.8.1.4). Catalysed by dihydrolipoyl dehydrogenase: Patl_3352.
- L-Methionine => S-Adenosyl-L-methionine. Orthophosphate + Diphosphate + S-Adenosyl-L-methionine <=> ATP + L-Methionine + H2O (R00177, EC 2.5.1.6). Catalysed by S-adenosylmethionine synthetase: Patl_3331.
- Cob(I)alamin => Cobamide coenzyme. ATP + Cob(I)alamin <=> Triphosphate + Cobamide coenzyme (R01492, EC 2.5.1.17). Catalysed by cob(I)alamin adenosyltransferase: Patl_1134.
- Biopterin => Tetrahydrobiopterin. Tetrahydrobiopterin + 2 NADP+ <=> Biopterin + 2 NADPH + 2 H+ (R01812, EC 1.5.1.33). Catalysed by pteridine reductase: Patl_2501.
- 3-(4-Hydroxyphenyl)pyruvate => Homogentisate. 3-(4-Hydroxyphenyl)pyruvate + Oxygen <=> Homogentisate + CO2 (R02521, EC 1.13.11.27). Catalysed by 4-hydroxyphenylpyruvate dioxygenase: Patl_1125, Patl_2997.
- L-Cysteine => [Enzyme]-S-sulfanylcysteine. [Enzyme]-cysteine + L-Cysteine <=> [Enzyme]-S-sulfanylcysteine + L-Alanine (R07460, EC 2.8.1.7). Catalysed by cysteine desulfurase: Patl_1238.
- Biopterin => 7,8-Dihydrobiopterin. 7,8-Dihydrobiopterin + NADP+ <=> Biopterin + NADPH + H+ (R12644, EC 1.5.1.33). Catalysed by pteridine reductase: Patl_2501.
- 7,8-Dihydrobiopterin => Tetrahydrobiopterin. Tetrahydrobiopterin + NADP+ <=> 7,8-Dihydrobiopterin + NADPH + H+ (R11765, EC 1.5.1.3, 1.5.1.33). Catalysed by dihydrofolate reductase: Patl_3735; pteridine reductase: Patl_2501.
- THF-polyglutamate <=> THF-polyglutamate. ATP + THF-polyglutamate(n) + L-Glutamate <=> ADP + Orthophosphate + THF-polyglutamate(n+1) (R04241, EC 6.3.2.17). Catalysed by dihydrofolate synthase / folylpolyglutamate synthase: Patl_1606.

This pathway is Biosynthesis of cofactors - Paraglaciecola sp. T6c.
KEGG pathway pat01240

[Modules complete in this genome]
- Riboflavin biosynthesis, plants and bacteria, GTP => riboflavin/FMN/FAD (M00125)
- Tetrahydrofolate biosynthesis, GTP => THF (M00126)
- Adenine ribonucleotide biosynthesis, IMP => ADP,ATP (M00049)
- Pyrimidine ribonucleotide biosynthesis, UMP => UDP/UTP,CDP/CTP (M00052)
- NAD biosynthesis, aspartate => quinolinate => NAD (M00115)
- Glutathione biosynthesis, glutamate => glutathione (M00118)
- Coenzyme A biosynthesis, pantothenate => CoA (M00120)
- Heme biosynthesis, plants and bacteria, glutamate => heme (M00121)
- Cobalamin biosynthesis, cobyrinate a,c-diamide => cobalamin (M00122)
- Biotin biosynthesis, pimeloyl-ACP/CoA => biotin (M00123)
- Pyridoxal phosphate biosynthesis, erythrose-4P => pyridoxal-P (M00124)
- Siroheme biosynthesis, glutamyl-tRNA => siroheme (M00846)
- Lipoic acid biosynthesis, plants and bacteria, octanoyl-ACP => dihydrolipoyl-E2/H (M00881)
- Molybdenum cofactor biosynthesis, GTP => molybdenum cofactor (M00880)
